# Carotenoid biosynthesis - Bordetella bronchiseptica RB50
KEGG pathway bbr00906
Organism: Bordetella bronchiseptica RB50 (Prokaryotes > Bacteria > Betaproteobacteria > Bordetella)
Projected from a reference pathway through KEGG orthologs, so not all of it need apply to this organism.
Class: Metabolism > Metabolism of terpenoids and polyketides

Reactions:
- Geranylgeranyl diphosphate => Prephytoene diphosphate. 2 Geranylgeranyl diphosphate <=> Diphosphate + Prephytoene diphosphate (R02065, EC 2.5.1.32). Catalysed by 15-cis-phytoene synthase: BB3273.
- Prephytoene diphosphate => 15-cis-Phytoene. Prephytoene diphosphate <=> Diphosphate + 15-cis-Phytoene (R04218, EC 2.5.1.32). Catalysed by 15-cis-phytoene synthase: BB3273.
- Prephytoene diphosphate => 15-cis-Phytoene. Prephytoene diphosphate <=> all-trans-Phytoene + Diphosphate (R07270, EC 2.5.1.32). Catalysed by 15-cis-phytoene synthase: BB3273.
